AcholeplasmataceaeBacterium.mdl (vicru93/Community-scale-metabolic-modelling-in-AD): Lysine biosynthesis
Organism: an organism or community that the file does not name
12 reactions and 10 genes.
The model file names no subsystems; reactions are grouped by the subsystem or pathway that their identifiers have in BiGG, VMH, KEGG or MetaCyc, so a group may be only a fragment of its pathway.

1. L-aspartate-4-semialdehyde hydro-lyase [adding pyruvate and cyclizing; (2S,4S)-4-hydroxy-2,3,4,5-tetrahydrodipicolinate-forming] (rxn40037_c0), EC 4.3.3.7
   Pyruvate + L-Aspartate4-semialdehyde -> H2O + H+ + (2S,4S)-4-Hydroxy-2,3,4,5-tetrahydrodipicolinate  (cytosol)
   Genes: REF_Acholeplasmataceae_bacterium_RAST.CDS.289 and REF_Acholeplasmataceae_bacterium_RAST.CDS.289_mRNA

2. 2,3,4,5-tetrahydrodipicolinate:NADP+ 4-oxidoreductase (rxn39452_c0)
   H2O + NADP + tetrahydrodipicolinate <-> NADPH + H+ + (2S,4S)-4-Hydroxy-2,3,4,5-tetrahydrodipicolinate  (cytosol)
   Genes: REF_Acholeplasmataceae_bacterium_RAST.CDS.290_mRNA and REF_Acholeplasmataceae_bacterium_RAST.CDS.290

3. 2,3,4,5-tetrahydrodipicolinate:NAD+ 4-oxidoreductase (rxn39451_c0), EC 1.17.1.8
   H2O + NAD + tetrahydrodipicolinate <-> NADH + H+ + (2S,4S)-4-Hydroxy-2,3,4,5-tetrahydrodipicolinate  (cytosol)
   Genes: REF_Acholeplasmataceae_bacterium_RAST.CDS.290_mRNA and REF_Acholeplasmataceae_bacterium_RAST.CDS.290

4. rxn03012 (rxn03012_c0), EC 3.5.99.-
   L-2-Amino-6-oxopimelate -> H2O + H+ + tetrahydrodipicolinate  (cytosol)

5. Acetyl-CoA:L-2,3,4,5-tetrahydrodipicolinate N2-acetyltransferase (rxn03030_c0), EC 2.3.1.89
   H2O + Acetyl-CoA + tetrahydrodipicolinate -> CoA + L-2-Acetamido-6-oxopimelate  (cytosol)
   Genes: REF_Acholeplasmataceae_bacterium_RAST.CDS.291 and REF_Acholeplasmataceae_bacterium_RAST.CDS.291_mRNA

6. Acetyl-L,L-diaminopimelate aminotransferase (rxn03086_c0), EC 2.6.1.-
   L-Glutamate + L-2-Acetamido-6-oxopimelate -> N-acetyl-LL-2,6-diaminopimelate + 2-Oxoglutarate  (cytosol)

7. N6-Acetyl-LL-2,6-diaminoheptanedioate amidohydrolase (rxn01972_c0), EC 3.5.1.47
   H2O + N-acetyl-LL-2,6-diaminopimelate -> Acetate + LL-2,6-Diaminopimelate  (cytosol)

8. LL-2,6-Diaminoheptanedioate 2-epimerase (rxn01974_c0), EC 5.1.1.7
   LL-2,6-Diaminopimelate <-> meso-2,6-Diaminopimelate  (cytosol)
   Genes: REF_Acholeplasmataceae_bacterium_RAST.CDS.287 and REF_Acholeplasmataceae_bacterium_RAST.CDS.287_mRNA

9. meso-2,6-diaminoheptanedioate carboxy-lyase (L-lysine-forming) (rxn00313_c0), EC 4.1.1.20
   H+ + meso-2,6-Diaminopimelate -> CO2 + L-Lysine  (cytosol)
   Genes: REF_Acholeplasmataceae_bacterium_RAST.CDS.285 and REF_Acholeplasmataceae_bacterium_RAST.CDS.285_mRNA

10. UDP-N-acetylmuramoyl-L-alanyl-D-glutamate:(L)-meso-2,6-diaminoheptanedioate gamma-ligase (ADP-forming) (rxn02011_c0), EC 6.3.2.13
   UDP-N-acetylmuramoyl-L-alanyl-D-glutamate + ATP + meso-2,6-Diaminopimelate -> UDP-N-acetylmuramoyl-L-alanyl-D-gamma-glutamyl-meso-2-6-diaminopimelate + ADP + Phosphate + H+  (cytosol)

11. UDP-N-acetylmuramoyl-L-alanyl-D-glutamyl-meso-2,6-diaminoheptanedioate:D-alanyl-D-alanine ligase(ADP-forming) (rxn03164_c0), EC 6.3.2.10, 6.3.2.15
   ATP + Ala-Ala + UDP-N-acetylmuramoyl-L-alanyl-D-gamma-glutamyl-meso-2-6-diaminopimelate -> ADP + Phosphate + H+ + UDP-N-acetylmuramoyl-L-alanyl-D-glutamyl-6-carboxy-L-lysyl-D-alanyl- D-alanine  (cytosol)

12. 2,3,4,5-Tetrahydrodipicolinate:NADP+ oxidoreductase (rxn02929_c0), EC 1.3.1.26
   NADP + tetrahydrodipicolinate <-> NADPH + H+ + Dihydrodipicolinate  (cytosol)
   Genes: REF_Acholeplasmataceae_bacterium_RAST.CDS.290_mRNA and REF_Acholeplasmataceae_bacterium_RAST.CDS.290